Lysine biosynthesis in Limosilactobacillus mucosae
Subsystem of Lactobacillus_mucosae (ChildrenGutMicrobialGEMs), a genome-scale metabolic model of Limosilactobacillus mucosae. It holds 4 reactions.

1. rxn03012, EC 3.5.99.-
   L-2-Amino-6-oxopimelate => H+ + H2O + tetrahydrodipicolinate  (cyrosol)
   Genes: unknown gene

2. meso-2,6-Diaminoheptanedioate carboxy-lyase, EC 4.1.1.20
   CO2 + L-Lysine => H+ + meso-2,6-Diaminopimelate  (cyrosol)
   Genes: unknown gene

3. UDP-N-acetylmuramoyl-L-alanyl-D-glutamate:meso-2,6-, EC 6.3.2.13
   ATP + UDP-N-acetylmuramoyl-L-alanyl-D-glutamate + meso-2,6-Diaminopimelate => H+ + ADP + Phosphate + UDP-N-acetylmuramoyl-L-alanyl-D-gamma-glutamyl-meso-2-6-diaminopimelate  (cyrosol)
   Genes: unknown gene

4. UDP-N-acetylmuramoyl-L-alanyl-D-glutamyl-meso-2,6-, EC 6.3.2.10
   ATP + UDP-N-acetylmuramoyl-L-alanyl-D-gamma-glutamyl-meso-2-6-diaminopimelate + Ala-Ala => H+ + ADP + Phosphate + UDP-N-acetylmuramoyl-L-alanyl-D-glutamyl-6-carboxy-L-lysyl-D-alanyl- D-alanine  (cyrosol)